Pathway: Metabolic pathways - Helicoverpa armigera (cotton bollworm) (part 7 of 8)
KEGG pathway haw01100
Organism: Helicoverpa armigera (cotton bollworm) (Eukaryotes > Animals > Insects > Lepidoptera)
Genes are placed on KEGG's reference pathway by orthology. The organism may not use every step.

Further reactions
  Sphingosine <=> Sphingosine 1-phosphate. Sphingosine 1-phosphate + H2O <=> Sphingosine + Orthophosphate (R06521, EC 3.1.3.4). Catalysed by phospholipid phosphatase: 110371266, 110371287, 110371290, 110376222, 110376232, 110382844, 135117853, 135117883, 135117886; sphingosine-1-phosphate phosphatase 1: 110376871.
  N-Acylsphingosine <=> Glucosylceramide. Glucosylceramide + H2O <=> D-Glucose + N-Acylsphingosine (R01498, EC 3.2.1.45). Catalysed by glucosylceramidase: 110370804, 110370805, 110371818; non-lysosomal glucosylceramidase: 110370761.
  N-Acylsphingosine <=> Sphingomyelin. Sphingomyelin + H2O <=> N-Acylsphingosine + Choline phosphate (R02541, EC 3.1.4.12). Catalysed by sphingomyelin phosphodiesterase: 110374182, 110375162; sphingomyelin phosphodiesterase 2: nSMase (110371806); sphingomyelin phosphodiesterase 4: 110370037.
  N-Acylsphingosine <=> Ceramide 1-phosphate. Ceramide 1-phosphate + H2O <=> N-Acylsphingosine + Orthophosphate (R06522, EC 3.1.3.4). Catalysed by phospholipid phosphatase: 110371266, 110371287, 110371290, 110376222, 110376232, 110382844, 135117853, 135117883, 135117886; sphingosine-1-phosphate phosphatase 1: 110376871.
  N-Acylsphingosine <=> Sphingomyelin. N-Acylsphingosine + Phosphatidylcholine <=> Sphingomyelin + 1,2-Diacyl-sn-glycerol (R08969, EC 2.7.8.27). Catalysed by sphingomyelin synthase / ceramide phosphoethanolamine synthase / phosphatidylethanolamine phospholipase C: 110375208, 135117377.
  S-(Hydroxymethyl)glutathione <=> S-Formylglutathione. S-(Hydroxymethyl)glutathione + NAD+ <=> S-Formylglutathione + NADH + H+ (R06983, EC 1.1.1.284). Catalysed by S-(hydroxymethyl)glutathione dehydrogenase / alcohol dehydrogenase: Fdh.
  S-Formylglutathione <=> Formate. S-Formylglutathione + H2O <=> Formate + Glutathione (R00527, EC 3.1.2.12). Catalysed by S-formylglutathione hydrolase: 110371069.
  (GalNAc)2 (GlcA)1 (S)2 <=> DWA-2. G12336 + H2O <=> DWA-2 + N-Acetylgalactosamine 4-sulfate (R07825, EC 3.2.1.35). Catalysed by hyaluronoglucosaminidase: 110371171.
  Molybdoenzyme molybdenum cofactor <=> Thio-molybdenum cofactor. Molybdoenzyme molybdenum cofactor + L-Cysteine + Reduced acceptor + H+ <=> Thio-molybdenum cofactor + L-Alanine + H2O + Acceptor (R11583, EC 2.8.1.9). Catalysed by molybdenum cofactor sulfurtransferase: mal (110374298).
  5-Oxoproline <=> L-Glutamate. ATP + 5-Oxoproline + 2 H2O <=> ADP + Orthophosphate + L-Glutamate (R00251, EC 3.5.2.9). Catalysed by 5-oxoprolinase (ATP-hydrolysing): 110381730.
  Propanoate <=> Propanoyl-CoA. ATP + Propanoate + CoA <=> AMP + Diphosphate + Propanoyl-CoA (R00925, EC 6.2.1.1, 6.2.1.17). Catalysed by acetyl-CoA synthetase: AcCoAS; propionyl-CoA synthetase: 110374040.
  D-Tagatose 6-phosphate <=> D-Tagatose 1,6-bisphosphate. D-Tagatose 6-phosphate + ATP <=> D-Tagatose 1,6-bisphosphate + ADP (R03236, EC 2.7.1.11). Catalysed by 6-phosphofructokinase 1: Pfk.
  D-Tagatose 6-phosphate <=> D-Tagatose 1,6-bisphosphate. CTP + D-Tagatose 6-phosphate <=> CDP + D-Tagatose 1,6-bisphosphate (R03237, EC 2.7.1.11). Catalysed by 6-phosphofructokinase 1: Pfk.
  D-Tagatose 6-phosphate <=> D-Tagatose 1,6-bisphosphate. UTP + D-Tagatose 6-phosphate <=> UDP + D-Tagatose 1,6-bisphosphate (R03238, EC 2.7.1.11). Catalysed by 6-phosphofructokinase 1: Pfk.
  D-Tagatose 6-phosphate <=> D-Tagatose 1,6-bisphosphate. ITP + D-Tagatose 6-phosphate <=> IDP + D-Tagatose 1,6-bisphosphate (R03239, EC 2.7.1.11). Catalysed by 6-phosphofructokinase 1: Pfk.
  D-myo-Inositol 1,4,5-trisphosphate <=> 1D-myo-Inositol 1,4-bisphosphate. D-myo-Inositol 1,4,5-trisphosphate + H2O <=> 1D-myo-Inositol 1,4-bisphosphate + Orthophosphate (R03394, EC 3.1.3.56). Catalysed by inositol polyphosphate 5-phosphatase INPP5J/K: 110374713.
  1D-myo-Inositol 1,4-bisphosphate <=> myo-Inositol 4-phosphate. 1D-myo-Inositol 1,4-bisphosphate + H2O <=> myo-Inositol 4-phosphate + Orthophosphate (R03393, EC 3.1.3.57). Catalysed by inositol polyphosphate 1-phosphatase: Ipp.
  myo-Inositol 4-phosphate <=> myo-Inositol. myo-Inositol 4-phosphate + H2O <=> myo-Inositol + Orthophosphate (R01186, EC 3.1.3.25). Catalysed by myo-inositol-1(or 4)-monophosphatase: 110378039.
  1D-myo-Inositol 1,3,4,5-tetrakisphosphate <=> 1D-myo-Inositol 1,3,4-trisphosphate. ATP + 1D-myo-Inositol 1,3,4-trisphosphate <=> ADP + 1D-myo-Inositol 1,3,4,5-tetrakisphosphate (R03428, EC 2.7.1.159). Catalysed by inositol-1,3,4-trisphosphate 5/6-kinase / inositol-tetrakisphosphate 1-kinase: 110378751.
  D-myo-Inositol 1,4,5-trisphosphate <=> 1D-myo-Inositol 1,4,5,6-tetrakisphosphate. ATP + D-myo-Inositol 1,4,5-trisphosphate <=> ADP + 1D-myo-Inositol 1,4,5,6-tetrakisphosphate (R05800, EC 2.7.1.151). Catalysed by inositol-polyphosphate multikinase: Ipk2.
  1D-myo-Inositol 1,4,5,6-tetrakisphosphate <=> 1D-myo-Inositol 1,3,4,5,6-pentakisphosphate. ATP + 1D-myo-Inositol 1,4,5,6-tetrakisphosphate <=> ADP + 1D-myo-Inositol 1,3,4,5,6-pentakisphosphate (R05801, EC 2.7.1.151). Catalysed by inositol-polyphosphate multikinase: Ipk2.
  4-Aminobutyraldehyde <=> 4-Aminobutanoate. 4-Aminobutyraldehyde + NADP+ + H2O <=> 4-Aminobutanoate + NADPH + H+ (R01986, EC 1.2.1.3). Catalysed by aldehyde dehydrogenase (NAD+): 110370693, 110370694, Aldh-III, 110384035, 110384036, Aldh; aldehyde dehydrogenase family 7 member A1: Aldh7A1.
  4-Aminobutyraldehyde <=> 4-Aminobutanoate. 4-Aminobutyraldehyde + NAD+ + H2O <=> 4-Aminobutanoate + NADH + H+ (R02549, EC 1.2.1.3). Catalysed by aldehyde dehydrogenase (NAD+): 110370693, 110370694, Aldh-III, 110384035, 110384036, Aldh; aldehyde dehydrogenase family 7 member A1: Aldh7A1.
  Putrescine <=> N-Acetylputrescine. Acetyl-CoA + Putrescine <=> CoA + N-Acetylputrescine (R01154, EC 2.3.1.57). Catalysed by diamine N-acetyltransferase: 110377655.
  Spermidine <=> Spermine. S-Adenosylmethioninamine + Spermidine <=> 5'-Methylthioadenosine + Spermine (R02869, EC 2.5.1.22). Catalysed by spermine synthase: Sms (110374554).
  5-Hydroxy-N-formylkynurenine <=> 5-Hydroxykynurenine. 5-Hydroxy-N-formylkynurenine + H2O <=> 5-Hydroxykynurenine + Formate (R04911, EC 3.5.1.9). Catalysed by arylformamidase: Kfase.
  3,4-Dihydroxymandelaldehyde <=> 3,4-Dihydroxyphenylethyleneglycol. 3,4-Dihydroxyphenylethyleneglycol + NAD+ <=> 3,4-Dihydroxymandelaldehyde + NADH + H+ (R04880, EC 1.1.1.1). Catalysed by S-(hydroxymethyl)glutathione dehydrogenase / alcohol dehydrogenase: Fdh.
  3'-Phosphoadenylyl sulfate <=> Adenylyl sulfate. 3'-Phosphoadenylyl sulfate + H2O <=> Adenylyl sulfate + Orthophosphate (R00508, EC 3.1.3.7). Catalysed by 3'(2'), 5'-bisphosphate nucleotidase: 110373419; Golgi-resident PAP phosphatase: 110375581.
  1-Alkyl-2-acylglycerol <=> 1-Alkyl-2-acylglycerophosphoethanolamine. CDP-ethanolamine + 1-Alkyl-2-acylglycerol <=> CMP + 1-Alkyl-2-acylglycerophosphoethanolamine (R06364, EC 2.7.8.1). Catalysed by ethanolaminephosphotransferase: 110376610, 110384363; choline/ethanolamine phosphotransferase: bbc.
  sn-Glycerol 3-phosphate <=> Glycerone phosphate. sn-Glycerol 3-phosphate + NAD+ <=> Glycerone phosphate + NADH + H+ (R00842, EC 1.1.1.8). Catalysed by glycerol-3-phosphate dehydrogenase (NAD+): Gpdh1 (110373868).
  sn-Glycerol 3-phosphate <=> Glycerol. ATP + Glycerol <=> ADP + sn-Glycerol 3-phosphate (R00847, EC 2.7.1.30). Catalysed by glycerol kinase: Gk1 (110378123).
  sn-Glycerol 3-phosphate <=> Glycerone phosphate. sn-Glycerol 3-phosphate + FAD <=> Glycerone phosphate + FADH2 (R00848, EC 1.1.5.3). Catalysed by glycerol-3-phosphate dehydrogenase: Gpo1 (110373058).
  Acylglycerone phosphate <=> O-Alkylglycerone phosphate. Acylglycerone phosphate + Long-chain alcohol <=> O-Alkylglycerone phosphate + Long-chain acid anion (R04311, EC 2.5.1.26). Catalysed by alkyldihydroxyacetonephosphate synthase: Agps (110372057).
  1-Alkyl-2-acetyl-sn-glycerol <=> 2-Acetyl-1-alkyl-sn-glycero-3-phosphocholine. CDP-choline + 1-Alkyl-2-acetyl-sn-glycerol <=> CMP + 2-Acetyl-1-alkyl-sn-glycero-3-phosphocholine (R04321, EC 2.7.8.2). Catalysed by choline/ethanolamine phosphotransferase: bbc.
  2-Acetyl-1-alkyl-sn-glycero-3-phosphocholine <=> 1-Organyl-2-lyso-sn-glycero-3-phosphocholine. Acetyl-CoA + 1-Organyl-2-lyso-sn-glycero-3-phosphocholine <=> CoA + 2-Acetyl-1-alkyl-sn-glycero-3-phosphocholine (R03437, EC 2.3.1.67). Catalysed by lysophosphatidylcholine acyltransferase / lyso-PAF acetyltransferase: LPCAT (110375504).
  1-Organyl-2-lyso-sn-glycero-3-phosphocholine <=> 1-Radyl-2-acyl-sn-glycero-3-phosphocholine. Acyl-CoA + 1-Organyl-2-lyso-sn-glycero-3-phosphocholine <=> CoA + 1-Radyl-2-acyl-sn-glycero-3-phosphocholine (R03438, EC 2.3.1.23). Catalysed by lysophosphatidylcholine acyltransferase / lyso-PAF acetyltransferase: LPCAT.
  1-Organyl-2-lyso-sn-glycero-3-phosphocholine <=> 1-Radyl-2-acyl-sn-glycero-3-phosphocholine. 1-Radyl-2-acyl-sn-glycero-3-phosphocholine + H2O <=> 1-Organyl-2-lyso-sn-glycero-3-phosphocholine + Carboxylate (R07387, EC 3.1.1.4). Catalysed by secretory phospholipase A2: 110375614, GXIVsPLA2, 110382307, 110382501; phospholipase B1, membrane-associated: 110382116; calcium-independent phospholipase A2: iPLA2-VIA.
  2-Acetyl-1-alkyl-sn-glycero-3-phosphocholine <=> 1-Organyl-2-lyso-sn-glycero-3-phosphocholine. 2-Acetyl-1-alkyl-sn-glycero-3-phosphocholine + H2O <=> 1-Organyl-2-lyso-sn-glycero-3-phosphocholine + Acetate (R04452, EC 3.1.1.47). Catalysed by platelet-activating factor acetylhydrolase IB subunit alpha: 110372789; platelet-activating factor acetylhydrolase IB subunit beta/gamma: Paf-AHalpha (110376950).
  N-Acetyl-D-glucosamine 6-phosphate <=> D-Glucosamine 6-phosphate. N-Acetyl-D-glucosamine 6-phosphate + H2O <=> D-Glucosamine 6-phosphate + Acetate (R02059, EC 3.5.1.25). Catalysed by N-acetylglucosamine-6-phosphate deacetylase: 110378243.
  cis-4-Hydroxy-D-proline <=> 1-Pyrroline-4-hydroxy-2-carboxylate. cis-4-Hydroxy-D-proline + Oxygen <=> 1-Pyrroline-4-hydroxy-2-carboxylate + Hydrogen peroxide (R04221, EC 1.4.3.3). Catalysed by D-amino-acid oxidase: Daao2.
  3-(Methylthio)propanoate <=> 1,2-Dihydroxy-5-(methylthio)pent-1-en-3-one. 1,2-Dihydroxy-5-(methylthio)pent-1-en-3-one + Oxygen <=> 3-(Methylthio)propanoate + Formate + CO (R07363, EC 1.13.11.53). Catalysed by 1,2-dihydroxy-3-keto-5-methylthiopentene dioxygenase: Adi1.
  Phytic acid <=> 1-Diphosinositol pentakisphosphate. ATP + Phytic acid <=> ADP + 1-Diphosinositol pentakisphosphate (R05799, EC 2.7.4.24). Catalysed by inositol-hexakisphosphate/diphosphoinositol-pentakisphosphate 1-kinase: l(1)G0196 (110372528).
  1-Diphosinositol pentakisphosphate <=> 1D-myo-Inositol 1,5-bis(diphosphate) 2,3,4,6-tetrakisphosphate. ATP + 1-Diphosinositol pentakisphosphate <=> ADP + 1D-myo-Inositol 1,5-bis(diphosphate) 2,3,4,6-tetrakisphosphate (R10548, EC 2.7.4.21). Catalysed by inositol-hexakisphosphate 5-kinase: Ip6k (110372867).
  Phytic acid <=> 5-PP-InsP5. ATP + Phytic acid <=> ADP + 5-PP-InsP5 (R09087, EC 2.7.4.21). Catalysed by inositol-hexakisphosphate 5-kinase: Ip6k.
  5-PP-InsP5 <=> 1D-myo-Inositol 1,5-bis(diphosphate) 2,3,4,6-tetrakisphosphate. ATP + 5-PP-InsP5 <=> ADP + 1D-myo-Inositol 1,5-bis(diphosphate) 2,3,4,6-tetrakisphosphate (R08964, EC 2.7.4.24). Catalysed by inositol-hexakisphosphate/diphosphoinositol-pentakisphosphate 1-kinase: l(1)G0196.
  1-Acylglycerol <=> 1-Acyl-sn-glycerol 3-phosphate. ATP + 1-Acylglycerol <=> ADP + 1-Acyl-sn-glycerol 3-phosphate (R02757, EC 2.7.1.94). Catalysed by acylglycerol kinase: Mulk (110382346).
  1-Acylglycerol <=> 1,2-Diacyl-sn-glycerol. Acyl-CoA + 1-Acylglycerol <=> CoA + 1,2-Diacyl-sn-glycerol (R03755, EC 2.3.1.22). Catalysed by 2-acylglycerol O-acyltransferase 2: 110378017.
  1-Acylglycerol <=> 1,2-Diacyl-sn-glycerol. 2,3-Dehydroacyl-CoA + 1-Acylglycerol <=> CoA + 1,2-Diacyl-sn-glycerol (R03756, EC 2.3.1.22). Catalysed by 2-acylglycerol O-acyltransferase 2: 110378017.
  Globotriaosylceramide <=> Globoside. H2O + Globoside <=> N-Acetyl-D-galactosamine + Globotriaosylceramide (R05963, EC 3.2.1.52). Catalysed by hexosaminidase: Hexo2, Hexo1, 110384543.
  Globoside <=> IV4-alpha-Gal-Gb4Cer. UDP-D-galactose + Globoside <=> UDP + IV4-alpha-Gal-Gb4Cer (R11376, EC 2.4.1.228). Catalysed by lactosylceramide 4-alpha-galactosyltransferase: 110376528.
  NORint <=> NOR2 antigen. UDP-D-galactose + NORint <=> UDP + NOR2 antigen (R11377, EC 2.4.1.228). Catalysed by lactosylceramide 4-alpha-galactosyltransferase: 110376528.
  GM3 <=> GM2. GM2 + H2O <=> GM3 + N-Acetyl-D-galactosamine (R06004, EC 3.2.1.52). Catalysed by hexosaminidase: Hexo2, Hexo1, 110384543.
  Phosphatidylethanolamine <=> Phosphatidate. Phosphatidylethanolamine + H2O <=> Ethanolamine + Phosphatidate (R02051, EC 3.1.4.4). Catalysed by phospholipase D1/2: Pld; phospholipase D3/4: 110378459.
  CDP-diacylglycerol <=> Phosphatidylglycerophosphate. CDP-diacylglycerol + sn-Glycerol 3-phosphate <=> CMP + Phosphatidylglycerophosphate (R01801, EC 2.7.8.5). Catalysed by CDP-diacylglycerol---glycerol-3-phosphate 3-phosphatidyltransferase: PGS1 (110376728).
  CDP-diacylglycerol + Phosphatidylglycerol <=> Cardiolipin. Phosphatidylglycerol + CDP-diacylglycerol <=> Cardiolipin + CMP (R02030, EC 2.7.8.41). Catalysed by cardiolipin synthase (CMP-forming): CLS (110378586).
  D-Glucose 6-phosphate <=> D-Glucose. ATP + D-Glucose <=> ADP + D-Glucose 6-phosphate (R00299, EC 2.7.1.1). Catalysed by hexokinase: Hex-A, 110382227.
  D-Glucose 6-phosphate <=> D-Glucose. D-Glucose 6-phosphate + H2O <=> D-Glucose + Orthophosphate (R00303, EC 3.1.3.9). Catalysed by glucose-6-phosphatase: G6P.
  D-Glucose 6-phosphate <=> D-Fructose 6-phosphate (R00771, EC 5.3.1.9). Catalysed by glucose-6-phosphate isomerase: Pgi.
  D-Glucose 6-phosphate <=> 1D-myo-Inositol 3-phosphate (R07324, EC 5.5.1.4). Catalysed by myo-inositol-1-phosphate synthase: Inos (110376708).
  D-Ornithine <=> 5-Amino-2-oxopentanoic acid. D-Ornithine + H2O + Oxygen <=> 5-Amino-2-oxopentanoic acid + Ammonia + Hydrogen peroxide (R02457, EC 1.4.3.3). Catalysed by D-amino-acid oxidase: Daao2.
  Lactosylceramide sulfate <=> Gangliotriaosylceramide-II3 sulfate. Gangliotriaosylceramide-II3 sulfate + H2O <=> Lactosylceramide sulfate + N-Acetyl-D-galactosamine (R12963, EC 3.2.1.52). Catalysed by hexosaminidase: Hexo2, Hexo1, 110384543.
  Glutathione <=> Cys-Gly. Glutathione + H2O <=> Cys-Gly + L-Glutamate (R00494, EC 3.4.19.13). Catalysed by gamma-glutamyltranspeptidase / glutathione hydrolase: 110382221; gamma-glutamyltranspeptidase / glutathione hydrolase / leukotriene-C4 hydrolase: 110372805, 110374759.
  Cys-Gly <=> Glycine + L-Cysteine. Cys-Gly + H2O <=> L-Cysteine + Glycine (R00899, EC 3.4.11.1, 3.4.11.2). Catalysed by leucyl aminopeptidase: Dip-B (110378622), 110380779; aminopeptidase N: 110376037, Apn3 (110378006), superdeath (110378007), Apn1 (110378013), Apn2 (110378026), 110378028, 110378030, 110381688; cytosol aminopeptidase: S-Lap (110374531), 110377888.
  Glutathione <=> (5-L-Glutamyl)-L-amino acid. Glutathione + L-Amino acid <=> Cys-Gly + (5-L-Glutamyl)-L-amino acid (R01262, EC 2.3.2.2). Catalysed by gamma-glutamyltranspeptidase / glutathione hydrolase: 110382221; gamma-glutamyltranspeptidase / glutathione hydrolase / leukotriene-C4 hydrolase: 110372805, 110374759.
  Glutathione <=> R-S-Glutathione. RX + Glutathione <=> Halide + R-S-Glutathione (R03522, EC 2.5.1.18). Catalysed by prostaglandin-H2 D-isomerase / glutathione transferase: 110373211, 110373300.
  R-S-Glutathione <=> R-S-Cysteinylglycine. R-S-Glutathione + H2O <=> R-S-Cysteinylglycine + L-Glutamate (R03916, EC 2.3.2.2). Catalysed by gamma-glutamyltranspeptidase / glutathione hydrolase: 110382221; gamma-glutamyltranspeptidase / glutathione hydrolase / leukotriene-C4 hydrolase: 110372805, 110374759.
  R-S-Cysteinylglycine <=> S-Substituted L-cysteine. R-S-Cysteinylglycine + H2O <=> S-Substituted L-cysteine + Glycine (R04951, EC 3.4.11.1, 3.4.11.2). Catalysed by leucyl aminopeptidase: Dip-B, 110380779; aminopeptidase N: 110376037, Apn3, superdeath, Apn1, Apn2, 110378028, 110378030, 110381688; cytosol aminopeptidase: S-Lap, 110377888.
  Glutathione <=> 5-Oxoproline + Cys-Gly. Glutathione <=> Cys-Gly + 5-Oxoproline (R11861, EC 4.3.2.7). Catalysed by glutathione-specific gamma-glutamylcyclotransferase: 110373724, 126054036.
  Glutathione disulfide <=> Glutathione. Insulin + 2 Glutathione <=> Reduced insulin + Glutathione disulfide (R02824, EC 1.8.4.2). Catalysed by protein-disulfide reductase (glutathione): 110376796.
  Glutathione disulfide <=> Glutathione. Protein dithiol + Glutathione disulfide <=> Protein disulfide + 2 Glutathione (R03915, EC 1.8.4.2). Catalysed by protein-disulfide reductase (glutathione): 110376796.
  Glutathione disulfide <=> Glutathione. 2 Glutathione + ROOH <=> Glutathione disulfide + H2O + ROH (R12578, EC 1.11.1.27). Catalysed by peroxiredoxin 6: Prx6a.
  Paragloboside <=> IV4Gala-nLc4-Cer. UDP-D-galactose + Paragloboside <=> UDP + IV4Gala-nLc4-Cer (R11375, EC 2.4.1.228). Catalysed by lactosylceramide 4-alpha-galactosyltransferase: 110376528.
  Dolichyl diphosphate <=> Dolichyl phosphate. Dolichyl diphosphate + H2O <=> Dolichyl phosphate + Orthophosphate (R01004, EC 3.6.1.43). Catalysed by dolichyldiphosphatase: 110379407.
  Peptide <=> L-Proline. Peptide + H2O <=> L-Proline + Peptide (R00135, EC 3.4.11.5). Catalysed by cytosol aminopeptidase: S-Lap, 110377888.
  Pyridoxal <=> Pyridoxal phosphate. Pyridoxal phosphate + H2O <=> Pyridoxal + Orthophosphate (R00173, EC 3.1.3.74). Catalysed by pyridoxal phosphate phosphatase PHOSPHO2: 110380867.
  L-Asparagine <=> L-Aspartate. L-Asparagine + H2O <=> L-Aspartate + Ammonia (R00485, EC 3.5.1.1). Catalysed by L-asparaginase / beta-aspartyl-peptidase: 110375785.
  L-Asparagine <=> L-Aspartate. ATP + L-Aspartate + L-Glutamine + H2O <=> AMP + Diphosphate + L-Asparagine + L-Glutamate (R00578, EC 6.3.5.4). Catalysed by asparagine synthase (glutamine-hydrolysing): AsnS (110370461).
  IDP <=> IMP. IDP + H2O <=> IMP + Orthophosphate (R00961, EC 3.6.1.6). Catalysed by ectonucleoside triphosphate diphosphohydrolase 5/6: NTPase; soluble calcium-activated nucleotidase 1: 110376954.
  ITP <=> IMP. ITP + H2O <=> IMP + Diphosphate (R00720, EC 3.6.1.66). Catalysed by XTP/dITP diphosphohydrolase: 126056726.
  ITP <=> IDP. ATP + IDP <=> ADP + ITP (R00722, EC 2.7.4.6). Catalysed by nucleoside-diphosphate kinase: 110375143, nmdyn-D7, 110378923, 110380261, awd; adenylate/nucleoside-diphosphate kinase: 110371524.
  Ethanol <=> Acetaldehyde. Ethanol + NADP+ <=> Acetaldehyde + NADPH + H+ (R00746, EC 1.1.1.2). Catalysed by alcohol dehydrogenase (NADP+): 110378598, 110378600.
  Ethanol <=> Acetaldehyde. Ethanol + NAD+ <=> Acetaldehyde + NADH + H+ (R00754, EC 1.1.1.1). Catalysed by S-(hydroxymethyl)glutathione dehydrogenase / alcohol dehydrogenase: Fdh.
  P1,P4-Bis(5'-uridyl) tetraphosphate <=> UTP. P1,P4-Bis(5'-uridyl) tetraphosphate + H2O <=> UTP + UMP (R00969, EC 3.6.1.17). Catalysed by bis(5'-nucleosidyl)-tetraphosphatase: Apf.
  Dolichyl phosphate D-mannose <=> GDP-mannose + Dolichyl phosphate. GDP-mannose + Dolichyl phosphate <=> GDP + Dolichyl phosphate D-mannose (R01009, EC 2.4.1.83). Catalysed by dolichol-phosphate mannosyltransferase: Dpm1 (110380749); dolichol-phosphate mannosyltransferase subunit 3: Dpm3 (110379070).
  D-Ribose <=> D-Ribose 5-phosphate. ATP + D-Ribose <=> ADP + D-Ribose 5-phosphate (R01051, EC 2.7.1.15). Catalysed by ribokinase: 110378738.
  ADP-ribose <=> D-Ribose 5-phosphate. ADP-ribose + H2O <=> AMP + D-Ribose 5-phosphate (R01054, EC 3.6.1.13). Catalysed by ADP-ribose diphosphatase: 110372817.
  Histamine <=> L-Histidine. L-Histidine <=> Histamine + CO2 (R01167, EC 4.1.1.22). Catalysed by histidine decarboxylase: Hdc (110384609).
  P1,P4-Bis(5'-guanosyl) tetraphosphate <=> GTP. P1,P4-Bis(5'-guanosyl) tetraphosphate + H2O <=> GTP + GMP (R01232, EC 3.6.1.17). Catalysed by bis(5'-nucleosidyl)-tetraphosphatase: Apf.
  2-Oxosuccinamate <=> Oxaloacetate. 2-Oxosuccinamate + H2O <=> Oxaloacetate + Ammonia (R00348, EC 3.5.1.3). Catalysed by omega-amidase: 110378854.
  Acyl-[acyl-carrier protein] <=> trans-2,3-Dehydroacyl-[acyl-carrier protein]. Acyl-[acyl-carrier protein] + NADP+ <=> trans-2,3-Dehydroacyl-[acyl-carrier protein] + NADPH + H+ (R01404, EC 1.3.1.-). Catalysed by mitochondrial enoyl-[acyl-carrier protein] reductase / trans-2-enoyl-CoA reductase: 110379605.
  D-Xylose <=> D-Xylulose (R01432, EC 5.3.1.5). Catalysed by xylose isomerase: 110375573.
  Deoxycytidine <=> dCMP. dCMP + H2O <=> Deoxycytidine + Orthophosphate (R01664, EC 3.1.3.89). Catalysed by 5'-deoxynucleotidase: 110380852.
  Deoxycytidine <=> dCMP. ATP + Deoxycytidine <=> ADP + dCMP (R01666, EC 2.7.1.145). Catalysed by deoxynucleoside kinase: 110377523.
  Pyridoxal <=> Pyridoxamine. Pyridoxamine + H2O + Oxygen <=> Pyridoxal + Ammonia + Hydrogen peroxide (R01710, EC 1.4.3.5). Catalysed by pyridoxamine 5'-phosphate oxidase: Pnpo.
  Pyridoxal <=> Pyridoxine. Pyridoxine + Oxygen <=> Pyridoxal + Hydrogen peroxide (R01711, EC 1.4.3.5). Catalysed by pyridoxamine 5'-phosphate oxidase: Pnpo.
  (R)-S-Lactoylglutathione <=> (R)-Lactate. (R)-S-Lactoylglutathione + H2O <=> Glutathione + (R)-Lactate (R01736, EC 3.1.2.6). Catalysed by hydroxyacylglutathione hydrolase: tzn (110372070).
  Sedoheptulose <=> Sedoheptulose 7-phosphate. ATP + Sedoheptulose <=> ADP + Sedoheptulose 7-phosphate (R01844, EC 2.7.1.14). Catalysed by sedoheptulokinase: 110375800.
  D-Glucosamine <=> D-Glucosamine 6-phosphate. ATP + D-Glucosamine <=> ADP + D-Glucosamine 6-phosphate (R01961, EC 2.7.1.1). Catalysed by hexokinase: Hex-A, 110382227.
  Imidazole-4-acetaldehyde <=> Imidazole-4-acetate. Imidazole-4-acetaldehyde + NAD+ + H2O <=> Imidazole-4-acetate + NADH + H+ (R04065, EC 1.2.1.3). Catalysed by aldehyde dehydrogenase (NAD+): 110370693, 110370694, Aldh-III, 110384035, 110384036, Aldh; aldehyde dehydrogenase family 7 member A1: Aldh7A1.
  5alpha-Pregnane-3,20-dione <=> Progesterone. 5alpha-Pregnane-3,20-dione + NADP+ <=> Progesterone + NADPH + H+ (R02208, EC 1.3.1.22). Catalysed by 3-oxo-5-alpha-steroid 4-dehydrogenase 3 / polyprenol reductase: 110370980.
  Arachidonate <=> Phosphatidylcholine. Phosphatidylcholine + H2O <=> 1-Acyl-sn-glycero-3-phosphocholine + Arachidonate (R01317, EC 3.1.1.4). Catalysed by secretory phospholipase A2: 110375614, GXIVsPLA2, 110382307, 110382501; phospholipase B1, membrane-associated: 110382116; calcium-independent phospholipase A2: iPLA2-VIA.
  Prostaglandin D2 <=> Prostaglandin H2. Prostaglandin H2 <=> Prostaglandin D2 (R02266, EC 5.3.99.2). Catalysed by prostaglandin-H2 D-isomerase / glutathione transferase: 110373211, 110373300.
  Nicotinamide D-ribonucleotide <=> NAD+. ATP + Nicotinamide D-ribonucleotide <=> Diphosphate + NAD+ (R00137, EC 2.7.7.1, 2.7.7.18). Catalysed by nicotinamide mononucleotide adenylyltransferase: Nmnat.
  Nicotinamide-beta-riboside <=> Nicotinamide D-ribonucleotide. ATP + Nicotinamide-beta-riboside <=> ADP + Nicotinamide D-ribonucleotide (R02324, EC 2.7.1.22). Catalysed by nicotinamide/nicotinate riboside kinase: 110380665.
  Bilirubin <=> Bilirubin beta-diglucuronide. 2 UDP-glucuronate + Bilirubin <=> 2 UDP + Bilirubin beta-diglucuronide (R02389, EC 2.4.1.17). Catalysed by glucuronosyltransferase: Ugt2, UGT39B1, 110376829, 110378150, 110380822, 110381618, 110382664, 110382749, 110382752, 110382754, 110382758, 110382762, 110384370, UGT43B1, 126055421, 135116581.
  Bilirubin <=> Biliverdin. Bilirubin + NAD+ <=> Biliverdin + NADH + H+ (R02391, EC 1.3.1.24). Catalysed by biliverdin reductase / flavin reductase: 110382146.
  Bilirubin <=> Biliverdin. Bilirubin + NADP+ <=> Biliverdin + NADPH + H+ (R02393, EC 1.3.1.24). Catalysed by biliverdin reductase / flavin reductase: 110382146.
  Cysteamine <=> Hypotaurine. Cysteamine + Oxygen <=> Hypotaurine (R02467, EC 1.13.11.19). Catalysed by cysteamine dioxygenase: 110373588.
  Deoxycytidine <=> Deoxyuridine. Deoxycytidine + H2O <=> Deoxyuridine + Ammonia (R02485, EC 3.5.4.5). Catalysed by cytidine deaminase: 110375790.
  Deoxyuridine <=> dUMP. ATP + Deoxyuridine <=> ADP + dUMP (R02099, EC 2.7.1.145). Catalysed by deoxynucleoside kinase: 110377523.
  Deoxyuridine <=> dUMP. dUMP + H2O <=> Deoxyuridine + Orthophosphate (R02102, EC 3.1.3.89). Catalysed by 5'-deoxynucleotidase: 110380852.
  Deoxyuridine <=> Uracil. Deoxyuridine + Orthophosphate <=> Uracil + 2-Deoxy-D-ribose 1-phosphate (R02484, EC 2.4.2.3). Catalysed by uridine phosphorylase: 110371675.
  Cinnamoyl-CoA <=> trans-Cinnamate. ATP + trans-Cinnamate + CoA <=> AMP + Diphosphate + Cinnamoyl-CoA (R02255, EC 6.2.1.12). Catalysed by 4-coumarate--CoA ligase: 110369863, 110373418, 110373457, 110380450.
  (R)-Lactaldehyde <=> Methylglyoxal. (R)-Lactaldehyde + NAD+ <=> Methylglyoxal + NADH + H+ (R02527, EC 1.1.1.79). Catalysed by glyoxylate/hydroxypyruvate reductase: 110373212, 110373222, 110373246.
  (R)-S-Lactoylglutathione <=> Methylglyoxal. (R)-S-Lactoylglutathione <=> Glutathione + Methylglyoxal (R02530, EC 4.4.1.5). Catalysed by lactoylglutathione lyase: Glo1 (110371470).
  Prostaglandin F2alpha <=> Prostaglandin E2. Prostaglandin F2alpha + NADP+ <=> Prostaglandin E2 + NADPH + H+ (R02581, EC 1.1.1.184, 1.1.1.189). Catalysed by carbonyl reductase 1: 110369634, 110371928, 110372428, 110372664, 110376991, 110381163.
  Prostaglandin E2 <=> Prostaglandin H2. Prostaglandin H2 <=> Prostaglandin E2 (R02265, EC 5.3.99.3). Catalysed by microsomal prostaglandin-E synthase 2: Su(P) (110374580).
  N-Trimethyl-2-aminoethylphosphonate <=> CMP-N-trimethyl-2-aminoethylphosphonate. CTP + N-Trimethyl-2-aminoethylphosphonate <=> Diphosphate + CMP-N-trimethyl-2-aminoethylphosphonate (R02590, EC 2.7.7.15). Catalysed by choline-phosphate cytidylyltransferase: 126054875.
  CMP-N-trimethyl-2-aminoethylphosphonate <=> Diacylglyceryl-N-trimethyl-2-aminoethylphosphonate. CMP-N-trimethyl-2-aminoethylphosphonate + 1,2-Diacyl-sn-glycerol <=> CMP + Diacylglyceryl-N-trimethyl-2-aminoethylphosphonate (R04922, EC 2.7.8.2). Catalysed by choline/ethanolamine phosphotransferase: bbc.
  beta-D-Fructose 2,6-bisphosphate <=> beta-D-Fructose 6-phosphate. beta-D-Fructose 2,6-bisphosphate + H2O <=> beta-D-Fructose 6-phosphate + Orthophosphate (R02731, EC 3.1.3.46). Catalysed by 6-phosphofructo-2-kinase / fructose-2,6-biphosphatase 3: 110377689.
  beta-D-Fructose 6-phosphate <=> alpha-D-Glucose 6-phosphate. alpha-D-Glucose 6-phosphate <=> beta-D-Fructose 6-phosphate (R02740, EC 5.3.1.9). Catalysed by glucose-6-phosphate isomerase: Pgi.
  2-Deoxy-D-ribose 1-phosphate <=> 2-Deoxy-D-ribose 5-phosphate (R02749, EC 5.4.2.7). Catalysed by phosphoglucomutase / phosphopentomutase: Pgm2a.
  2-Deoxy-D-ribose 5-phosphate <=> D-Glyceraldehyde 3-phosphate. 2-Deoxy-D-ribose 5-phosphate <=> D-Glyceraldehyde 3-phosphate + Acetaldehyde (R01066, EC 4.1.2.4). Catalysed by deoxyribose-phosphate aldolase: Dera (110384076).
  2-Deoxy-D-ribose 5-phosphate <=> Deoxyribose. 2-Deoxy-D-ribose 5-phosphate + ADP <=> Deoxyribose + ATP (R02750, EC 2.7.1.15). Catalysed by ribokinase: 110378738.
  P1,P4-Bis(5'-xanthosyl) tetraphosphate <=> XTP. P1,P4-Bis(5'-xanthosyl) tetraphosphate + H2O <=> XTP + Xanthosine 5'-phosphate (R02805, EC 3.6.1.17). Catalysed by bis(5'-nucleosidyl)-tetraphosphatase: Apf.
  XTP <=> Xanthosine 5'-phosphate. XTP + H2O <=> Xanthosine 5'-phosphate + Diphosphate (R02720, EC 3.6.1.66). Catalysed by XTP/dITP diphosphohydrolase: 126056726.
  Leukotriene B4 <=> Leukotriene A4. Leukotriene A4 + H2O <=> Leukotriene B4 (R03057, EC 3.3.2.6). Catalysed by leukotriene-A4 hydrolase: 110371230.
  3-Mercaptolactate <=> Mercaptopyruvate. 3-Mercaptolactate + NAD+ <=> Mercaptopyruvate + NADH + H+ (R03104, EC 1.1.1.27). Catalysed by L-lactate dehydrogenase: 110372434, 110372435.
  4-Trimethylammoniobutanal <=> 4-Trimethylammoniobutanoate. 4-Trimethylammoniobutanal + NAD+ + H2O <=> 4-Trimethylammoniobutanoate + NADH + H+ (R03283, EC 1.2.1.3). Catalysed by aldehyde dehydrogenase (NAD+): 110370693, 110370694, Aldh-III, 110384035, 110384036, Aldh; aldehyde dehydrogenase family 7 member A1: Aldh7A1.
  4-Trimethylammoniobutanoate <=> Carnitine. 4-Trimethylammoniobutanoate + 2-Oxoglutarate + Oxygen <=> Carnitine + Succinate + CO2 (R02397, EC 1.14.11.1). Catalysed by gamma-butyrobetaine dioxygenase: 110380306.
  Pseudouridine <=> Pseudouridine 5'-phosphate. ATP + Pseudouridine <=> ADP + Pseudouridine 5'-phosphate (R03315, EC 2.7.1.83). Catalysed by pseudouridylate synthase / pseudouridine kinase: 110374471.
  Protein lysine <=> Procollagen 5-hydroxy-L-lysine. Protein lysine + 2-Oxoglutarate + Oxygen <=> Procollagen 5-hydroxy-L-lysine + Succinate + CO2 (R03376, EC 1.14.11.4). Catalysed by procollagen-lysine,2-oxoglutarate 5-dioxygenase, invertebrate: Plod (110374242).
  Procollagen 5-hydroxy-L-lysine <=> 5-(D-Galactosyloxy)-L-lysine-procollagen. UDP-alpha-D-galactose + Procollagen 5-hydroxy-L-lysine <=> UDP + 5-(D-Galactosyloxy)-L-lysine-procollagen (R03380, EC 2.4.1.50). Catalysed by collagen beta-1,O-galactosyltransferase: Cap-d3 (110374524).
  L-Hydroxylysine <=> 5-Phosphooxy-L-lysine. GTP + L-Hydroxylysine <=> GDP + 5-Phosphooxy-L-lysine (R03378, EC 2.7.1.81). Catalysed by hydroxylysine kinase: 110380672.
  1-(1-Alkenyl)-sn-glycero-3-phosphoethanolamine <=> sn-Glycero-3-phosphoethanolamine. 1-(1-Alkenyl)-sn-glycero-3-phosphoethanolamine + H2O <=> Aldehyde + sn-Glycero-3-phosphoethanolamine (R03415, EC 3.3.2.2). Catalysed by alkenylglycerophosphocholine hydrolase: 110380384.
  N6,N6,N6-Trimethyl-L-lysine <=> (3S)-3-Hydroxy-N6,N6,N6-trimethyl-L-lysine. N6,N6,N6-Trimethyl-L-lysine + 2-Oxoglutarate + Oxygen <=> (3S)-3-Hydroxy-N6,N6,N6-trimethyl-L-lysine + Succinate + CO2 (R03451, EC 1.14.11.8). Catalysed by trimethyllysine dioxygenase: Tmlh (110377408).
